Cysteine and methionine metabolism in Slackia heliotrinireducens (strain ATCC 29202 / DSM 20476 / NCTC 11029 / RHS 1)
Subsystem of Path2Models BMID000000140589, a genome-scale metabolic model of Slackia heliotrinireducens (strain ATCC 29202 / DSM 20476 / NCTC 11029 / RHS 1). It holds 35 reactions and 38 genes.
The model assigns no subsystems; reactions are grouped by the KEGG pathway of their KEGG reaction, so a group may be only a fragment of its pathway. Arrows are two-way because the pipeline did not curate directions.

1. ATP:L-aspartate 4-phosphotransferase, EC 2.7.2.4
   ATP + L-aspartate(1-) ⇌ 4-phosphonato-L-aspartic acid(2-) + ADP  (intracellular)
   Genes: Shel_16060 or MetaCyc_GH2I_1608_MONOMER

2. L-Aspartate-4-semialdehyde:NADP+ oxidoreductase (phosphorylating), EC 1.2.1.11
   H(+) + 4-phosphonato-L-aspartic acid(2-) + NADPH ⇌ L-aspartate 4-semialdehyde + NADP(+) + phosphate  (intracellular)
   Genes: Shel_16050 or MetaCyc_GH2I_1607_MONOMER

3. L-Homoserine:NAD+ oxidoreductase, EC 1.1.1.3
   H(+) + NADH(2-) + L-aspartate 4-semialdehyde ⇌ L-homoserine zwitterion + NAD(+)  (intracellular)
   Genes: Shel_26330

4. L-homoserine:NADP+ oxidoreductase, EC 1.1.1.3
   H(+) + L-aspartate 4-semialdehyde + NADPH ⇌ L-homoserine zwitterion + NADP(+)  (intracellular)
   Genes: Shel_26330 or MetaCyc_GH2I_2633_MONOMER

5. Succinyl-CoA:L-homoserine O-succinyltransferase, EC 2.3.1.46
   CoA + O-succinyl-L-homoserinate(1-) ⇌ L-homoserine zwitterion + succinyl-CoA(5-)  (intracellular)
   Genes: Shel_15020

6. Acetyl-CoA:L-homoserine O-acetyltransferase, EC 2.3.1.31
   CoA + O-acetyl-L-homoserine zwitterion ⇌ acetyl-CoA(4-) + L-homoserine zwitterion  (intracellular)

7. acetyl-CoA:L-serine O-acetyltransferase, EC 2.3.1.30
   CoA + O-acetyl-L-serine zwitterion ⇌ acetyl-CoA(4-) + L-serine  (intracellular)
   Genes: Shel_22670 or MetaCyc_GH2I_2268_MONOMER

8. L-Serine hydro-lyase, EC 4.3.1.17
   2-aminoacrylic acid + H2O ⇌ L-serine  (intracellular)
   Genes: Shel_16320

9. Methylthioadenosine methylthioribohydrolase, EC 3.2.2.16, 3.2.2.9
   adenine + 5-S-methyl-5-thio-alpha-D-ribofuranose ⇌ 5'-S-methyl-5'-thioadenosine + H2O  (intracellular)
   Genes: Shel_17250 or MetaCyc_GH2I_1727_MONOMER

10. S-adenosylmethioninamine:putrescine 3-aminopropyltransferase, EC 2.5.1.16
   H(+) + spermidine(3+) + 5'-S-methyl-5'-thioadenosine ⇌ putrescine + S-adenosylmethioninaminium  (intracellular)
   Genes: Shel_27620 or MetaCyc_GH2I_656_MONOMER or MetaCyc_GH2I_2762_MONOMER

11. S-adenosylmethioninamine:spermidine 3-aminopropyltransferase, EC 2.5.1.16, 2.5.1.22
   H(+) + 5'-S-methyl-5'-thioadenosine + spermine(4+) ⇌ spermidine(3+) + S-adenosylmethioninaminium  (intracellular)
   Genes: Shel_27620

12. S-adenosyl-L-methionine carboxy-lyase [(5-deoxy-5-adenosyl)(3-aminopropyl)methylsulfonium-forming], EC 4.1.1.50
   H(+) + S-adenosyl-L-methionine ⇌ CO(2) + S-adenosylmethioninaminium  (intracellular)

13. S-methyl-5'-thioadenosine:phosphate S-methyl-5-thio-alpha-D-ribosyl-transferase, EC 2.4.2.28
   adenine + S-methyl-5-thio-alpha-D-ribose 1-phosphate(2-) ⇌ 5'-S-methyl-5'-thioadenosine + phosphate  (intracellular)
   Genes: MetaCyc_GH2I_1727_MONOMER

14. L-cystathionine L-homocysteine-lyase (deaminating; pyruvate-forming), EC 4.4.1.8
   H2O + L-cystathionine dizwitterion ⇌ homocysteine zwitterion + NH4(+) + pyruvate  (intracellular)
   Genes: Shel_10650 or MetaCyc_GH2I_487_MONOMER

15. 5-Methyltetrahydrofolate:L-homocysteine S-methyltransferase, EC 2.1.1.13, 2.1.1.14
   L-methionine zwitterion + (6S)-5,6,7,8-tetrahydrofolate ⇌ homocysteine zwitterion + 5-methyltetrahydrofolate(2-)  (intracellular)
   Genes: Shel_14800 or Shel_23490 or MetaCyc_GH2I_2350_MONOMER or MetaCyc_GH2I_2351_MONOMER

16. S-Adenosyl-L-homocysteine hydrolase, EC 3.3.1.1
   S-adenosyl-L-homocysteine + H2O ⇌ homocysteine zwitterion + adenosine  (intracellular)
   Genes: Shel_17500 or MetaCyc_GH2I_1752_MONOMER

17. O-acetyl-L-homoserine:hydrogen sulfide S-(3-amino-3-carboxypropyl)transferase, EC 2.5.1.49, 4.2.99.10, 4.2.99.8
   O-acetyl-L-homoserine zwitterion + hydrogen sulfide ⇌ homocysteine zwitterion + acetate  (intracellular)
   Genes: Shel_04850 or Shel_15030 or MetaCyc_GH2I_2350_MONOMER or MetaCyc_GH2I_487_MONOMER or MetaCyc_GH2I_1505_MONOMER

18. O3-acetyl-L-serine:hydrogen-sulfide 2-amino-2-carboxyethyltransferase, EC 2.5.1.47, 2.5.1.49, 2.5.1.65, 4.2.99.8
   acetate + L-cysteine zwitterion ⇌ O-acetyl-L-serine zwitterion + hydrogen sulfide  (intracellular)
   Genes: Shel_04800 or MetaCyc_GH2I_481_MONOMER or MetaCyc_GH2I_2270_MONOMER

19. O3-Acetyl-L-serine acetate-lyase (adding hydrogen sulfide), EC 2.5.1.47, 2.5.1.48
   H(+) + S-sulfo-L-cysteine + acetate ⇌ trioxidosulfanidosulfate(1-) + O-acetyl-L-serine zwitterion  (intracellular)
   Genes: MetaCyc_GH2I_481_MONOMER or MetaCyc_GH2I_2270_MONOMER

20. O-acetyl-L-homoserine acetate-lyase (L-homocysteine forming), EC 2.5.1.49
   H(+) + thioredoxin + trioxidosulfanidosulfate(1-) + O-acetyl-L-homoserine zwitterion ⇌ homocysteine zwitterion + thioredoxin disulfide + acetate + HSO(3)(-)  (intracellular)
   Genes: Shel_04850 or Shel_15030

21. S-Adenosyl-L-methionine:L-homocysteine S-methyltransferase, EC 2.1.1.-, 2.1.1.10
   H(+) + S-adenosyl-L-homocysteine + L-methionine zwitterion ⇌ homocysteine zwitterion + S-adenosyl-L-methionine  (intracellular)
   Genes: Shel_14800 or Shel_23490

22. ATP:L-methionine S-adenosyltransferase, EC 2.5.1.6
   H2O + ATP + L-methionine zwitterion ⇌ diphosphate(3-) + S-adenosyl-L-methionine + phosphate  (intracellular)
   Genes: Shel_09870 or MetaCyc_GH2I_989_MONOMER

23. Trimethylaminoacetate:L-homosysteine S-methyltransferase, EC 2.1.1.5
   homocysteine zwitterion + betaine ⇌ N,N-dimethylglycine zwitterion + L-methionine zwitterion  (intracellular)
   Genes: Shel_14800 or Shel_23490

24. L-methionine methanethiol-lyase (deaminating;2-oxobutanoate-forming), EC 4.4.1.11
   H2O + L-methionine zwitterion ⇌ NH4(+) + 2-oxobutanoate + methanethiol  (intracellular)
   Genes: Shel_27220 or MetaCyc_GH2I_2722_MONOMER

25. L-Cystine L-Cysteine-lyase (deaminating), EC 4.4.1.1, 4.4.1.8
   H2O + L-cystine zwitterion ⇌ NH4(+) + pyruvate + 3-disulfanyl-L-alanine zwitterion  (intracellular)
   Genes: Shel_10650

26. L-Cysteine hydrogen-sulfide-lyase (deaminating; pyruvate-forming), EC 4.1.99.1, 4.4.1.1, 4.4.1.8
   H2O + L-cysteine zwitterion ⇌ H(+) + NH4(+) + pyruvate + hydrogen sulfide  (intracellular)
   Genes: Shel_10650

27. 5-Methyltetrahydropteroyltri-L-glutamate:L-homocysteine S-methyltransferase, EC 2.1.1.14
   homocysteine zwitterion + 5-methyltetrahydropteroyltri-L-glutamate(4-) ⇌ tetrahydropteroyltri-L-glutamate(4-) + L-methionine zwitterion  (intracellular)
   Genes: Shel_14800 or Shel_23490 or MetaCyc_GH2I_2350_MONOMER

28. S-(5-deoxy-D-ribos-5-yl)-L-homocysteine homocysteine-lyase [(4S)-4,5-dihydroxypentan-2,3-dione-forming], EC 4.4.1.21
   homocysteine zwitterion + (S)-4,5-dihydroxypentane-2,3-dione ⇌ S-(5-deoxy-D-ribos-5-yl)-L-homocysteine zwitterion  (intracellular)

29. S-Adenosyl-L-homocysteine homocysteinylribohydrolase, EC 3.2.2.9
   adenine + S-(5-deoxy-D-ribos-5-yl)-L-homocysteine zwitterion ⇌ S-adenosyl-L-homocysteine + H2O  (intracellular)
   Genes: Shel_17250 or MetaCyc_GH2I_1727_MONOMER

30. L-cysteate:2-oxoglutarate aminotransferase, EC 2.6.1.1
   2-oxoglutarate + L-cysteate(1-) ⇌ 3-sulfonatopyruvate(2-) + L-glutamate  (intracellular)
   Genes: Shel_01850 or MetaCyc_GH2I_186_MONOMER or MetaCyc_GH2I_536_MONOMER or MetaCyc_GH2I_2717_MONOMER or MetaCyc_GH2I_2820_MONOMER

31. 3-sulfino-L-alanine:2-oxoglutarate aminotransferase, EC 2.6.1.-, 2.6.1.1
   2-oxoglutarate + 3-sulfino-L-alanine ⇌ 3-sulfinyl-pyruvate + L-glutamate  (intracellular)
   Genes: Shel_01850

32. L-Cysteine:2-oxoglutarate aminotransferase, EC 2.6.1.1, 2.6.1.3
   2-oxoglutarate + L-cysteine zwitterion ⇌ 3-mercaptopyruvate + L-glutamate  (intracellular)
   Genes: Shel_01850

33. L-cysteine:2-oxoglutarate aminotransferase, EC 2.6.1.1
   2-oxoglutarate + L-cysteine zwitterion ⇌ 3-mercaptopyruvate + glutamate(1-)  (intracellular)
   Genes: Shel_01850

34. O-Succinyl-L-homoserine succinate-lyase (adding cysteine), EC 2.5.1.48, 4.2.99.9
   H(+) + succinate(2-) + L-cystathionine dizwitterion ⇌ L-cysteine zwitterion + O-succinyl-L-homoserinate(1-)  (intracellular)
   Genes: MetaCyc_GH2I_1505_MONOMER

35. 5-Methylthio-5-deoxy-D-ribose-1-phosphate ketol-isomerase, EC 5.3.1.23
   S-methyl-5-thio-alpha-D-ribose 1-phosphate(2-) ⇌ S-methyl-5-thio-D-ribulose 1-phosphate(2-)  (intracellular)

Genes: Shel_16060, MetaCyc_GH2I_1608_MONOMER, Shel_16050, MetaCyc_GH2I_1607_MONOMER, Shel_26330, MetaCyc_GH2I_2633_MONOMER, Shel_17250, MetaCyc_GH2I_1727_MONOMER, Shel_27620, MetaCyc_GH2I_656_MONOMER, MetaCyc_GH2I_2762_MONOMER, Shel_14800, Shel_23490, MetaCyc_GH2I_2350_MONOMER, MetaCyc_GH2I_2351_MONOMER, Shel_10650, MetaCyc_GH2I_487_MONOMER, Shel_09870, MetaCyc_GH2I_989_MONOMER, Shel_17500, MetaCyc_GH2I_1752_MONOMER, Shel_27220, MetaCyc_GH2I_2722_MONOMER, Shel_04800, MetaCyc_GH2I_481_MONOMER, MetaCyc_GH2I_2270_MONOMER, Shel_22670, MetaCyc_GH2I_2268_MONOMER, Shel_16320, Shel_01850, MetaCyc_GH2I_186_MONOMER, MetaCyc_GH2I_536_MONOMER, MetaCyc_GH2I_2717_MONOMER, MetaCyc_GH2I_2820_MONOMER, Shel_15020, Shel_04850, Shel_15030, MetaCyc_GH2I_1505_MONOMER